Glycine, serine and threonine metabolism in Corynebacterium pseudotuberculosis
Subsystem of 1719.86 (emmamglass/PATHGENN), a genome-scale metabolic model of Corynebacterium pseudotuberculosis. It holds 22 reactions and 28 genes.
The model file names no subsystems; reactions are grouped by the subsystem or pathway that their identifiers have in BiGG, VMH, KEGG or MetaCyc, so a group may be only a fragment of its pathway.
The model names genes by KEGG entries, such as cpl:Cp3995_0613. These are probably homologs, not this organism's own genes.

reaction | equation | compartment | EC | gene rule | PMID
3Php Transaminase | 2-Oxoglutarate + phosphoserine <=> L-Glutamate + 3-Phosphonooxypyruvate | cytosol | 2.6.1.52 | cpl:Cp3995_0613 | -
Phosphoglycerate Dehydrogenase | NAD + 3-Phosphoglycerate <=> NADH + H+ + 3-Phosphonooxypyruvate | cytosol | 1.1.1.95 | cpl:Cp3995_0910 | -
R09800 | Ectoine + H2O <=> (2S)-2-acetamido-4-aminobutanoate | cytosol | 3.5.4.44 | bco:Bcell_3360 | -
ATP:L-homoserine O-phosphotransferase | L-Homoserine + ATP => ADP + H+ + O-Phospho-L-homoserine | cytosol | 2.7.1.39 | cpl:Cp3995_0847 | -
O-Phospho-L-homoserine phospho-lyase (adding water) | O-Phospho-L-homoserine + H2O => L-Threonine + Phosphate | cytosol | 4.2.3.1, 4.2.99.2 | cpl:Cp3995_1519 | -
L-serine dehydratase | L-Threonine => NH3 + 2-Oxobutyrate | cytosol | 4.3.1.19 | cpl:Cp3995_1411 or mau:Micau_0979 | -
Creatine amidinohydrolase | Creatine + H2O => Urea + Sarcosine | cytosol | 3.5.3.3 | apm:HIMB5_00002710 or cfn:CFAL_02435 | -
Betaine-Aldehyde Dehydrogenase | Betaine aldehyde + H2O + NAD <=> BET + NADH + 2 H+ | cytosol | 1.2.1.8 | cpl:Cp3995_1830 | -
P-Cumic Alcohol:Nadp+ Oxidoreductase | H2O + NADP + Betaine aldehyde <=> NADPH + 2 H+ + BET | cytosol | 1.2.1.8 | cpl:Cp3995_1830 | -
L-O-Phosphoserine phosphohydrolase | H2O + phosphoserine => Phosphate + L-Serine | cytosol | 3.1.3.3 | cpse:CPTA_00036 | -
Tryptophan Synthase | L-Serine + Indoleglycerol phosphate <=> H2O + L-Tryptophan + Glyceraldehyde3-phosphate | cytosol | 4.2.1.20 | cpl:Cp3995_2153 or cpl:Cp3995_2154 | -
L-Serine Ammonia-Lyase | L-Serine => NH3 + Pyruvate | cytosol | 4.2.1.13, 4.3.1.17, 4.3.1.19 | cpl:Cp3995_1182 or cpl:Cp3995_1411 or mau:Micau_0979 or cpp:CpP54B96_0370 | -
L-Serine Hydro-Lyase (Adding Hydrogen Sulfide, L-Cysteine-Forming) | L-Serine + H+ + H2S <=> H2O + L-Cysteine | cytosol | 4.2.1.22 | cpl:Cp3995_0630 | -
CYSTATHIONINE-BETA-SYNTHASE-RXN | L-Serine + Homocysteine <=> (2R)-2-azaniumyl-4-{[(2R)-2-azaniumyl-2-carboxylatoethyl]sulfanyl}butanoate + H2O | cytosol | 4.2.1.22 | cpl:Cp3995_0630 | -
5,10-Methylenetetrahydrofolate:glycine hydroxymethyltransferase | L-Serine + Tetrahydrofolate <=> H2O + Glycine + 5-10-Methylenetetrahydrofolate | cytosol | 2.1.2.1 | cpl:Cp3995_0740 | -
Glycine-Cleavage Complex (Lipoylprotein), Mitochondrial | Glycine + H+ + Lipoylprotein <=> CO2 + S-Aminomethyldihydrolipoylprotein | cytosol | 1.4.4.2 | cpk:CP1002_05905 | -
S-Aminomethyldihydrolipoylprotein:(6S)-Tetrahydrofolate Aminomethyltransferase (Ammonia-Forming) | S-Aminomethyldihydrolipoylprotein + Tetrahydrofolate <=> NH3 + 5-10-Methylenetetrahydrofolate + Dihydrolipolprotein | cytosol | 2.1.2.10 | hda:BB347_15885 or cpl:Cp3995_1477 | -
dihydrolipoylprotein:NAD+ oxidoreductase | Dihydrolipolprotein + NAD <=> Lipoylprotein + NADH + H+ | cytosol | 1.8.1.4 | ehr:EHR_12850 or cpl:Cp3995_0242 or lil:LA_2115 or dru:Desru_3401 | -
Homoserine Dehydrogenase | NAD + L-Homoserine <=> NADH + H+ + L-Aspartate4-semialdehyde | cytosol | 1.1.1.3 | cpl:Cp3995_0846 | -
Aspartate-Semialdehyde Dehydrogenase | 4-Phospho-L-aspartate + NADPH + H+ <=> L-Aspartate4-semialdehyde + NADP + Phosphate | cytosol | 1.2.1.11 | kci:CKCE_0405 or cpse:CPTA_00703 | -
Homoserine Dehydrogenase | NADP + L-Homoserine <=> NADPH + H+ + L-Aspartate4-semialdehyde | cytosol | 1.1.1.3 | cpl:Cp3995_0846 | -
Aspartate Kinase | ATP + L-Aspartate <=> ADP + 4-Phospho-L-aspartate | cytosol | 2.7.2.4 | cpg:CP316_00965 | -

Genes: cpl:Cp3995_0613, ehr:EHR_12850, cpl:Cp3995_0242, lil:LA_2115, dru:Desru_3401, bco:Bcell_3360, cpl:Cp3995_1519, cpl:Cp3995_0847, cpl:Cp3995_2153, cpl:Cp3995_2154, cpl:Cp3995_1182, cpl:Cp3995_1411, mau:Micau_0979, cpp:CpP54B96_0370, kci:CKCE_0405, cpse:CPTA_00703, hda:BB347_15885, cpl:Cp3995_1477, apm:HIMB5_00002710, cfn:CFAL_02435, cpl:Cp3995_1830, cpse:CPTA_00036, cpk:CP1002_05905, cpl:Cp3995_0846, cpl:Cp3995_0630, cpl:Cp3995_0740, cpl:Cp3995_0910, cpg:CP316_00965